2-Oxocarboxylic acid metabolism - Cobetia sp. cqz5-12
KEGG pathway cobc01210
Organism: Cobetia sp. cqz5-12 (Prokaryotes > Bacteria > other Gammaproteobacteria > Cobetia)
Derived from the reference map by orthology, which does not show that the pathway is active here.
Only part of this genome's gene assignments is listed here.
Class: Pathway map

Valine/isoleucine biosynthesis, pyruvate => valine / 2-oxobutanoate => isoleucine (module M00019, complete in this genome):
1) Pyruvate => (S)-2-Acetolactate. (S)-2-Acetolactate + CO2 <=> 2 Pyruvate (R00226, EC 2.2.1.6). Catalysed by acetolactate synthase I/II/III large subunit: F8A90_09665, F8A90_09755, F8A90_16295; acetolactate synthase I/III small subunit: ilvN (F8A90_16290).
2) (S)-2-Acetolactate <=> 3-Hydroxy-3-methyl-2-oxobutanoic acid (R05071, EC 1.1.1.86). Catalysed by ketol-acid reductoisomerase: ilvC (F8A90_16280).
3) 3-Hydroxy-3-methyl-2-oxobutanoic acid => (R)-2,3-Dihydroxy-3-methylbutanoate. (R)-2,3-Dihydroxy-3-methylbutanoate + NADP+ <=> 3-Hydroxy-3-methyl-2-oxobutanoic acid + NADPH + H+ (R04440, EC 1.1.1.86). Catalysed by ketol-acid reductoisomerase: ilvC.
- Alternative to steps 2-3: (S)-2-Acetolactate => (R)-2,3-Dihydroxy-3-methylbutanoate. (R)-2,3-Dihydroxy-3-methylbutanoate + NADP+ <=> (S)-2-Acetolactate + NADPH + H+ (R04439, EC 1.1.1.86). Catalysed by ketol-acid reductoisomerase: ilvC.
4) (R)-2,3-Dihydroxy-3-methylbutanoate => 3-Methyl-2-oxobutanoic acid. (R)-2,3-Dihydroxy-3-methylbutanoate <=> 3-Methyl-2-oxobutanoic acid + H2O (R04441, EC 4.2.1.9). Catalysed by dihydroxy-acid dehydratase: ilvD (F8A90_12990).
5) 3-Methyl-2-oxobutanoic acid <=> L-Valine. L-Valine + 2-Oxoglutarate <=> 3-Methyl-2-oxobutanoic acid + L-Glutamate (R01214, EC 2.6.1.42). Catalysed by branched-chain amino acid aminotransferase: F8A90_01385.
6) New starting compound: 2-Oxobutanoate => (S)-2-Aceto-2-hydroxybutanoate. Pyruvate + 2-Oxobutanoate <=> (S)-2-Aceto-2-hydroxybutanoate + CO2 (R08648, EC 2.2.1.6). Catalysed by acetolactate synthase I/II/III large subunit: F8A90_09665, F8A90_09755, F8A90_16295; acetolactate synthase I/III small subunit: ilvN.
7) (S)-2-Aceto-2-hydroxybutanoate <=> (R)-3-Hydroxy-3-methyl-2-oxopentanoate (R05069, EC 1.1.1.86). Catalysed by ketol-acid reductoisomerase: ilvC.
8) (R)-3-Hydroxy-3-methyl-2-oxopentanoate => (R)-2,3-Dihydroxy-3-methylpentanoate. (R)-2,3-Dihydroxy-3-methylpentanoate + NADP+ <=> (R)-3-Hydroxy-3-methyl-2-oxopentanoate + NADPH + H+ (R05068, EC 1.1.1.86). Catalysed by ketol-acid reductoisomerase: ilvC.
9) (R)-2,3-Dihydroxy-3-methylpentanoate => (S)-3-Methyl-2-oxopentanoic acid. (R)-2,3-Dihydroxy-3-methylpentanoate <=> (S)-3-Methyl-2-oxopentanoic acid + H2O (R05070, EC 4.2.1.9). Catalysed by dihydroxy-acid dehydratase: ilvD.
10) (S)-3-Methyl-2-oxopentanoic acid <=> L-Isoleucine. L-Isoleucine + 2-Oxoglutarate <=> (S)-3-Methyl-2-oxopentanoic acid + L-Glutamate (R02199, EC 2.6.1.42). Catalysed by branched-chain amino acid aminotransferase: F8A90_01385.

Citrate cycle, first carbon oxidation, oxaloacetate => 2-oxoglutarate (module M00010, complete in this genome):
1) Oxaloacetate + Acetyl-CoA => Citrate. Citrate + CoA <=> Acetyl-CoA + H2O + Oxaloacetate (R00351, EC 2.3.3.1, 2.3.3.5). Catalysed by citrate synthase: gltA (F8A90_02505); 2-methylcitrate synthase: prpC (F8A90_02810).
2) Citrate => Isocitrate. Citrate <=> cis-Aconitate + H2O (R01325, EC 4.2.1.3). Catalysed by aconitate hydratase 2 / 2-methylisocitrate dehydratase: acnB (F8A90_12545); aconitate hydratase A / 2-methylisocitrate dehydratase: acnA (F8A90_15795). Then: Isocitrate <=> cis-Aconitate + H2O (R01900, EC 4.2.1.3). Catalysed by aconitate hydratase 2 / 2-methylisocitrate dehydratase: acnB; aconitate hydratase A / 2-methylisocitrate dehydratase: acnA. Alternatively: Citrate <=> Isocitrate (R01324, EC 4.2.1.3). Catalysed by aconitate hydratase 2 / 2-methylisocitrate dehydratase: acnB; aconitate hydratase A / 2-methylisocitrate dehydratase: acnA.
3) Isocitrate => 2-Oxoglutarate. Isocitrate + NADP+ <=> Oxalosuccinate + NADPH + H+ (R01899, EC 1.1.1.42). Catalysed by isocitrate dehydrogenase: F8A90_13750. Then: Oxalosuccinate <=> 2-Oxoglutarate + CO2 (R00268, EC 1.1.1.42). Catalysed by isocitrate dehydrogenase: F8A90_13750. Alternatively: Isocitrate + NADP+ <=> 2-Oxoglutarate + CO2 + NADPH + H+ (R00267, EC 1.1.1.42). Catalysed by isocitrate dehydrogenase: F8A90_13750.

Leucine biosynthesis, 2-oxoisovalerate => 2-oxoisocaproate (module M00432, complete in this genome):
1) 3-Methyl-2-oxobutanoic acid + Acetyl-CoA => alpha-Isopropylmalate. alpha-Isopropylmalate + CoA <=> Acetyl-CoA + 3-Methyl-2-oxobutanoic acid + H2O (R01213, EC 2.3.3.13). Catalysed by 2-isopropylmalate synthase: F8A90_12310.
2) alpha-Isopropylmalate => (2R,3S)-3-Isopropylmalate. alpha-Isopropylmalate <=> 2-Isopropylmaleate + H2O (R03968, EC 4.2.1.33). Catalysed by 3-isopropylmalate/(R)-2-methylmalate dehydratase large subunit: leuC (F8A90_05040); 3-isopropylmalate/(R)-2-methylmalate dehydratase small subunit: leuD (F8A90_05045). Then: (2R,3S)-3-Isopropylmalate <=> 2-Isopropylmaleate + H2O (R04001, EC 4.2.1.33). Catalysed by 3-isopropylmalate/(R)-2-methylmalate dehydratase large subunit: leuC; 3-isopropylmalate/(R)-2-methylmalate dehydratase small subunit: leuD.
3) (2R,3S)-3-Isopropylmalate => 4-Methyl-2-oxopentanoate. (2R,3S)-3-Isopropylmalate + NAD+ <=> (2S)-2-Isopropyl-3-oxosuccinate + NADH + H+ (R04426, EC 1.1.1.85). Catalysed by 3-isopropylmalate dehydrogenase: leuB (F8A90_05050). Then: 4-Methyl-2-oxopentanoate + CO2 <=> (2S)-2-Isopropyl-3-oxosuccinate (R01652). Non-enzymatic.

Ectoine biosynthesis, aspartate => ectoine (module M00033, complete in this genome):
1) L-Aspartate => 4-Phospho-L-aspartate. ATP + L-Aspartate <=> ADP + 4-Phospho-L-aspartate (R00480, EC 2.7.2.4). Catalysed by aspartate kinase: F8A90_15400.
2) 4-Phospho-L-aspartate => L-Aspartate 4-semialdehyde. L-Aspartate 4-semialdehyde + Orthophosphate + NADP+ <=> 4-Phospho-L-aspartate + NADPH + H+ (R02291, EC 1.2.1.11). Catalysed by aspartate-semialdehyde dehydrogenase: asd (F8A90_05055).
3) L-Aspartate 4-semialdehyde => L-2,4-Diaminobutanoate. L-Glutamate + L-Aspartate 4-semialdehyde <=> 2-Oxoglutarate + L-2,4-Diaminobutanoate (R06977, EC 2.6.1.76). Catalysed by diaminobutyrate-2-oxoglutarate transaminase: ectB (F8A90_09020).
4) L-2,4-Diaminobutanoate => N(gamma)-Acetyldiaminobutyrate. L-2,4-Diaminobutanoate + Acetyl-CoA <=> N(gamma)-Acetyldiaminobutyrate + CoA (R06978, EC 2.3.1.178). Catalysed by L-2,4-diaminobutyric acid acetyltransferase: ectA (F8A90_09025).
5) N(gamma)-Acetyldiaminobutyrate => Ectoine. N(gamma)-Acetyldiaminobutyrate <=> H2O + Ectoine (R06979, EC 4.2.1.108). Catalysed by L-ectoine synthase: F8A90_09015.

Ornithine biosynthesis, glutamate => ornithine (module M00028, partly present):
1) L-Glutamate => N-Acetyl-L-glutamate. Acetyl-CoA + L-Glutamate <=> CoA + N-Acetyl-L-glutamate (R00259, EC 2.3.1.1). Catalysed by glutamate N-acetyltransferase / amino-acid N-acetyltransferase: argJ (F8A90_03670); amino-acid N-acetyltransferase: F8A90_01940; N-acetylglutamate synthase: F8A90_15340.
2) N-Acetyl-L-glutamate => N-Acetyl-L-glutamate 5-phosphate. ATP + N-Acetyl-L-glutamate <=> ADP + N-Acetyl-L-glutamate 5-phosphate (R02649, EC 2.7.2.8). Catalysed by acetylglutamate kinase: argB (F8A90_15870).
3) N-Acetyl-L-glutamate 5-phosphate => N-Acetyl-L-glutamate 5-semialdehyde. N-Acetyl-L-glutamate 5-semialdehyde + Orthophosphate + NADP+ <=> N-Acetyl-L-glutamate 5-phosphate + NADPH + H+ (R03443, EC 1.2.1.38). Catalysed by N-acetyl-gamma-glutamyl-phosphate reductase: F8A90_17390.
4) N-Acetyl-L-glutamate 5-semialdehyde => N-Acetylornithine. Reaction R02283.
5) N-Acetylornithine => L-Ornithine. N-Acetylornithine + H2O <=> Acetate + L-Ornithine (R00669, EC 3.5.1.16). Catalysed by acetylornithine deacetylase: argE (F8A90_12335). Alternatively: N-Acetylornithine + L-Glutamate <=> L-Ornithine + N-Acetyl-L-glutamate (R02282, EC 2.3.1.35). Catalysed by glutamate N-acetyltransferase / amino-acid N-acetyltransferase: argJ.

Isoleucine biosynthesis, pyruvate => 2-oxobutanoate (module M00535, partly present):
1) Pyruvate => (R)-2-Methylmalate. Reaction R07399.
2) (R)-2-Methylmalate => 2-Methylmaleate. (R)-2-Methylmalate <=> 2-Methylmaleate + H2O (R03896, EC 4.2.1.35). Catalysed by 3-isopropylmalate/(R)-2-methylmalate dehydratase large subunit: leuC; 3-isopropylmalate/(R)-2-methylmalate dehydratase small subunit: leuD.
3) 2-Methylmaleate => D-erythro-3-Methylmalate. 2-Methylmaleate + H2O <=> D-erythro-3-Methylmalate (R03898, EC 4.2.1.35). Catalysed by 3-isopropylmalate/(R)-2-methylmalate dehydratase large subunit: leuC; 3-isopropylmalate/(R)-2-methylmalate dehydratase small subunit: leuD.
4) D-erythro-3-Methylmalate => 2-Oxobutanoate. 2-Oxobutanoate + CO2 + NADH + H+ <=> D-erythro-3-Methylmalate + NAD+ (R00994, EC 1.1.1.85). Catalysed by 3-isopropylmalate dehydrogenase: leuB.

Further reactions:
- 2-Oxoglutarate <=> L-Glutamate. L-Alanine + 2-Oxoglutarate <=> Pyruvate + L-Glutamate (R00258, EC 2.6.1.2). Catalysed by alanine-synthesizing transaminase: F8A90_14100.
- Links 2-Oxoglutarate + L-Phenylalanine and L-Glutamate + Phenylpyruvate. L-Phenylalanine + 2-Oxoglutarate <=> Phenylpyruvate + L-Glutamate (R00694, EC 2.6.1.1). Catalysed by aspartate aminotransferase: F8A90_06510; aspartate aminotransferase: F8A90_12375.
- Links 2-Oxoglutarate + L-Tyrosine and L-Glutamate + 3-(4-Hydroxyphenyl)pyruvate. L-Tyrosine + 2-Oxoglutarate <=> 3-(4-Hydroxyphenyl)pyruvate + L-Glutamate (R00734, EC 2.6.1.1). Catalysed by aspartate aminotransferase: F8A90_06510; aspartate aminotransferase: F8A90_12375.
- 2-Oxoglutarate => Succinyl-CoA. 2-Oxoglutarate + CoA + NAD+ <=> Succinyl-CoA + CO2 + NADH + H+ (R08549, EC 1.2.1.105). Catalysed by 2-oxoglutarate dehydrogenase E1 component: F8A90_02530; dihydrolipoyl dehydrogenase: lpdA (F8A90_02540), F8A90_06010; 2-oxoglutarate dehydrogenase E2 component (dihydrolipoamide succinyltransferase): odhB (F8A90_02535).
- 2-Oxoadipate => Glutaryl-CoA. 2-Oxoadipate + CoA + NAD+ <=> Glutaryl-CoA + CO2 + NADH + H+ (R01933, EC 1.2.1.-). Catalysed by dihydrolipoyl dehydrogenase: lpdA, F8A90_06010; 2-oxoglutarate dehydrogenase E2 component (dihydrolipoamide succinyltransferase): odhB.
- Pyruvate => Acetyl-CoA. Pyruvate + CoA + NAD+ <=> Acetyl-CoA + CO2 + NADH + H+ (R00209, EC 1.2.1.104). Catalysed by pyruvate dehydrogenase E1 component: aceE (F8A90_14865); dihydrolipoyl dehydrogenase: lpdA, F8A90_06010; pyruvate dehydrogenase E2 component (dihydrolipoyllysine-residue acetyltransferase): aceF (F8A90_14860).
- 3-Methyl-2-oxobutanoic acid => 2-Methylpropanoyl-CoA. 3-Methyl-2-oxobutanoic acid + CoA + NAD+ <=> 2-Methylpropanoyl-CoA + CO2 + NADH + H+ (R01210, EC 1.2.1.25). Catalysed by 2-oxoisovalerate dehydrogenase E1 component subunit alpha: F8A90_08665; 2-oxoisovalerate dehydrogenase E1 component subunit beta: F8A90_08670; dihydrolipoyl dehydrogenase: lpdA, F8A90_06010; 2-oxoisovalerate dehydrogenase E2 component (dihydrolipoyl transacylase): F8A90_08675.
- 2-Oxobutanoate <=> (S)-2-Aminobutanoate. (S)-2-Aminobutanoate + 2-Oxoglutarate <=> 2-Oxobutanoate + L-Glutamate (R10991, EC 2.6.1.42). Catalysed by branched-chain amino acid aminotransferase: F8A90_01385.
- (S)-3-Methyl-2-oxopentanoic acid => (S)-2-Methylbutanoyl-CoA. (S)-3-Methyl-2-oxopentanoic acid + CoA + NAD+ <=> (S)-2-Methylbutanoyl-CoA + CO2 + NADH + H+ (R03171, EC 1.2.1.25). Catalysed by 2-oxoisovalerate dehydrogenase E1 component subunit alpha: F8A90_08665; 2-oxoisovalerate dehydrogenase E1 component subunit beta: F8A90_08670; dihydrolipoyl dehydrogenase: lpdA, F8A90_06010; 2-oxoisovalerate dehydrogenase E2 component (dihydrolipoyl transacylase): F8A90_08675.
- Oxaloacetate <=> L-Aspartate. L-Aspartate + 2-Oxoglutarate <=> Oxaloacetate + L-Glutamate (R00355, EC 2.6.1.1). Catalysed by aspartate aminotransferase: F8A90_06510; aspartate aminotransferase: F8A90_12375.
- alpha-Isopropylmalate => (2R,3S)-3-Isopropylmalate. (2R,3S)-3-Isopropylmalate <=> alpha-Isopropylmalate (R10170, EC 4.2.1.33). Catalysed by 3-isopropylmalate/(R)-2-methylmalate dehydratase large subunit: leuC; 3-isopropylmalate/(R)-2-methylmalate dehydratase small subunit: leuD.
- (2R,3S)-3-Isopropylmalate => 4-Methyl-2-oxopentanoate. (2R,3S)-3-Isopropylmalate + NAD+ <=> 4-Methyl-2-oxopentanoate + CO2 + NADH + H+ (R10052, EC 1.1.1.85). Catalysed by 3-isopropylmalate dehydrogenase: leuB.
- 4-Methyl-2-oxopentanoate <=> L-Leucine. L-Leucine + 2-Oxoglutarate <=> 4-Methyl-2-oxopentanoate + L-Glutamate (R01090, EC 2.6.1.42). Catalysed by branched-chain amino acid aminotransferase: F8A90_01385.
- 4-Methyl-2-oxopentanoate => 3-Methylbutanoyl-CoA. 4-Methyl-2-oxopentanoate + CoA + NAD+ <=> 3-Methylbutanoyl-CoA + CO2 + NADH + H+ (R01651, EC 1.2.1.25). Catalysed by 2-oxoisovalerate dehydrogenase E1 component subunit alpha: F8A90_08665; 2-oxoisovalerate dehydrogenase E1 component subunit beta: F8A90_08670; dihydrolipoyl dehydrogenase: lpdA, F8A90_06010; 2-oxoisovalerate dehydrogenase E2 component (dihydrolipoyl transacylase): F8A90_08675.
- 2-(2'-Methylthio)ethylmalic acid <=> 3-(2'-Methylthio)ethylmalic acid (R08620, EC 4.2.1.170). Catalysed by 3-isopropylmalate/(R)-2-methylmalate dehydratase large subunit: leuC.
- Links 2-Oxo-5-methylthiopentanoic acid and Homomethionine. 2-Oxo-5-methylthiopentanoic acid + L-Amino acid <=> Homomethionine + 2-Oxo acid (R08622, EC 2.6.1.-). Catalysed by branched-chain amino acid aminotransferase: F8A90_01385.
- 2-(3'-Methylthio)propylmalic acid <=> 3-(3'-Methylthio)propylmalic acid (R08624, EC 4.2.1.170). Catalysed by 3-isopropylmalate/(R)-2-methylmalate dehydratase large subunit: leuC.
- Links 2-Oxo-6-methylthiohexanoic acid and Dihomomethionine. 2-Oxo-6-methylthiohexanoic acid + L-Amino acid <=> Dihomomethionine + 2-Oxo acid (R08626, EC 2.6.1.-). Catalysed by branched-chain amino acid aminotransferase: F8A90_01385.
- 2-(4'-Methylthio)butylmalic acid <=> 3-(4'-Methylthio)butylmalic acid (R08628, EC 4.2.1.170). Catalysed by 3-isopropylmalate/(R)-2-methylmalate dehydratase large subunit: leuC.
- 2-(5'-Methylthio)pentylmalic acid <=> 3-(5'-Methylthio)pentylmalic acid (R08634, EC 4.2.1.170). Catalysed by 3-isopropylmalate/(R)-2-methylmalate dehydratase large subunit: leuC.
- 2-(6'-Methylthio)hexylmalic acid <=> 3-(6'-Methylthio)hexylmalic acid (R08641, EC 4.2.1.170). Catalysed by 3-isopropylmalate/(R)-2-methylmalate dehydratase large subunit: leuC.
- 2-(7'-Methylthio)heptylmalic acid <=> 3-(7'-Methylthio)heptylmalic acid (R08645, EC 4.2.1.170). Catalysed by 3-isopropylmalate/(R)-2-methylmalate dehydratase large subunit: leuC.

Modules complete in this genome:
- Valine/isoleucine biosynthesis, pyruvate => valine / 2-oxobutanoate => isoleucine (M00019)
- Ectoine biosynthesis, aspartate => ectoine (M00033)
- Citrate cycle, first carbon oxidation, oxaloacetate => 2-oxoglutarate (M00010)
- Citrate cycle, second carbon oxidation, 2-oxoglutarate => oxaloacetate (M00011)
- Leucine biosynthesis, 2-oxoisovalerate => 2-oxoisocaproate (M00432)
- Pyruvate oxidation, pyruvate => acetyl-CoA (M00307)
